Biosynthesis of unsaturated fatty acids in Streptococcus dysgalactiae subsp. equisimilis (strain ATCC 12394 / D166B)
Subsystem of Path2Models BMID000000142595, a genome-scale metabolic model of Streptococcus dysgalactiae subsp. equisimilis (strain ATCC 12394 / D166B). It holds 6 reactions and 7 genes.
The model assigns no subsystems; reactions are grouped by the KEGG pathway of their KEGG reaction, so a group may be only a fragment of its pathway. Arrows are two-way because the pipeline did not curate directions.

reaction | equation | compartment | EC | gene rule | PMID
MNXR148_i: R07764 | H2O + (2E)-Octadecenoyl-[acp] ⇌ 3-Hydroxyoctadecanoyl-[acp] | intracellular | 4.2.1.134 | SDE12394_08970 | -
MNXR192_i: R07763 | H(+) + 3-Oxostearoyl-[acp] + NADPH ⇌ 3-Hydroxyoctadecanoyl-[acp] + NADP(+) | intracellular | 1.1.1.100 | SDE12394_02325 or SDE12394_08985 | -
MNXR60504_i: R07759 | H(+) + 3-oxooctadecanoyl-CoA(4-) + NADPH ⇌ 3-hydroxyoctadecanoyl-CoA(4-) + NADP(+) | intracellular | 1.1.1.-, 1.1.1.211, 1.1.1.330 | SDE12394_02325 or SDE12394_08985 | -
MNXR36453_i: R07762 | CO(2) + 3-Oxostearoyl-[acp] + holo-[acyl-carrier protein] ⇌ carboxyacetyl-[acyl-carrier protein] + palmitoyl-[acyl-carrier protein] | intracellular | 2.3.1.179, 2.3.1.199, 2.3.1.41 | SDE12394_08980 | -
MNXR1839_i: R07765 | H(+) + NADH(2-) + (2E)-Octadecenoyl-[acp] ⇌ Octadecanoyl-[acyl-carrier protein] + NAD(+) | intracellular | 1.3.1.93 | SDE12394_08330 or SDE12394_08995 | -
MNXR1988_i: Palmitoyl-CoA hydrolase | H2O + palmitoyl-CoA ⇌ H(+) + palmitate + CoA | intracellular | 3.1.2.2, 3.1.2.22 | SDE12394_02835 | -

Genes: SDE12394_08970, SDE12394_08980, SDE12394_02325, SDE12394_08985, SDE12394_08330, SDE12394_08995, SDE12394_02835